Lactobacillus acidophilus DSM 20079 = JCM 1132 = NBRC 13951 (Tjmoutinho/Lactobacillus): Purine metabolism
Organism: Lactobacillus acidophilus DSM 20079 = JCM 1132 = NBRC 13951 = CIP 76.13
44 reactions and 35 genes.
The model file names no subsystems; reactions are grouped by the subsystem or pathway that their identifiers have in BiGG, VMH, KEGG or MetaCyc, so a group may be only a fragment of its pathway.

- H2O + ATP -> ADP + Phosphate + H+ in the cytosol. ATP phosphohydrolase (protein-secreting) (EC 3.6.1.15, 3.6.1.3, 3.6.1.5), encoded by 1423717_._3_._peg_._1594.
- H2O + Guanosine 3',5'-bis(diphosphate) -> PPi + GDP in the cytosol. guanosine-3',5'-bis(diphosphate) 3'-diphosphohydrolase (EC 3.1.7.2), encoded by 1423717_._3_._peg_._307.
- ATP + AMP + H+ <-> 2 ADP in the cytosol. ATP:AMP phosphotransferase (EC 2.7.4.3), encoded by 1423717_._3_._peg_._1089.
- GTP + trdrd -> H2O + dGTP + trdox in the cytosol. 2'-Deoxyguanosine 5'-triphosphate:oxydized-thioredoxin 2'-oxidoreductase (EC 1.17.4.2), encoded by 1423717_._3_._peg_._636.
- ATP + Deoxyguanosine <-> ADP + H+ + dGMP in the cytosol. ATP:deoxyguanosine 5'-phosphotransferase (EC 2.7.1.113), encoded by ((1423717_._3_._peg_._1859 or 1423717_._3_._peg_._1860) and (1423717_._3_._peg_._1859 or 1423717_._3_._peg_._1860)) or (1423717_._3_._peg_._1859 or 1423717_._3_._peg_._1860).
- ATP + H+ + dGMP <-> ADP + dGDP in the cytosol. ATP:(d)GMP phosphotransferase (EC 2.7.4.12, 2.7.4.8), encoded by 1423717_._3_._peg_._1360 or 1423717_._3_._peg_._1360.
- H2O + Adenosine <-> D-Ribose + Adenine in the cytosol. Adenosine ribohydrolase (EC 3.2.2.1, 3.2.2.7, 3.2.2.8), encoded by 1423717_._3_._peg_._241.
- H2O + Xanthosine <-> D-Ribose + XAN in the cytosol. Xanthosine ribohydrolase (EC 3.2.2.1, 3.2.2.8), encoded by 1423717_._3_._peg_._241.
- H2O + Inosine <-> D-Ribose + HYXN in the cytosol. Inosine ribohydrolase (EC 3.2.2.1, 3.2.2.2, 3.2.2.8), encoded by 1423717_._3_._peg_._241.
- H2O + Guanosine <-> D-Ribose + Guanine in the cytosol. Guanosine ribohydrolase (EC 3.2.2.1, 3.2.2.8), encoded by 1423717_._3_._peg_._241.
- PRPP + Guanine -> PPi + H+ + GMP in the cytosol. GMP:diphosphate 5-phospho-alpha-D-ribosyltransferase (EC 2.4.2.22, 2.4.2.7, 2.4.2.8), encoded by 1423717_._3_._peg_._1537.
- NADPH + 2 H+ + GMP -> NADP + NH3 + IMP in the cytosol. inosine-5'-phosphate:NADP+ oxidoreductase (aminating) (EC 1.6.6.8, 1.7.1.7), encoded by 1423717_._3_._peg_._1913.
- GTP + L-Aspartate + IMP -> Phosphate + GDP + 2 H+ + Adenylosuccinate in the cytosol. IMP:L-aspartate ligase (GDP-forming) (EC 6.3.4.4), encoded by 1423717_._3_._peg_._1914.
- Adenylosuccinate <-> AMP + Fumarate in the cytosol. N6-(1,2-dicarboxyethyl)AMP AMP-lyase (fumarate-forming) (EC 4.3.2.2), encoded by 1423717_._3_._peg_._1915 or 1423717_._3_._peg_._1915.
- SAICAR <-> H+ + Fumarate + AICAR in the cytosol. 1-(5'-Phosphoribosyl)-5-amino-4-(N-succinocarboxamide)-imidazole AMP-lyase (EC 4.3.2.2), encoded by 1423717_._3_._peg_._1915 or 1423717_._3_._peg_._1915.
- 10-Formyltetrahydrofolate + AICAR <-> Tetrahydrofolate + FAICAR in the cytosol. 10-Formyltetrahydrofolate:5'-phosphoribosyl-5-amino-4-imidazolecarboxamide formyltransferase (EC 2.1.2.3), encoded by 1423717_._3_._peg_._1791 and 1423717_._3_._peg_._1791.
- 10-Formyltetrahydrofolate + GAR <-> H+ + Tetrahydrofolate + N-Formyl-GAR in the cytosol. 10-Formyltetrahydrofolate:5'-phosphoribosylglycinamide formyltransferase (EC 2.1.2.2), encoded by 1423717_._3_._peg_._1790 or 1423717_._3_._peg_._1790.
- H2O + ATP + L-Glutamine + N-Formyl-GAR -> ADP + Phosphate + L-Glutamate + H+ + 5'-Phosphoribosylformylglycinamidine in the cytosol. 5'-Phosphoribosylformylglycinamide:L-glutamine amido-ligase (ADP-forming) (EC 6.3.5.3), encoded by 1423717_._3_._peg_._1785 and 1423717_._3_._peg_._1786 and 1423717_._3_._peg_._1787.
- ATP + 5'-Phosphoribosylformylglycinamidine <-> ADP + Phosphate + H+ + AIR in the cytosol. 2-(Formamido)-N1-(5-phosphoribosyl)acetamidine cyclo-ligase (ADP-forming) (EC 6.3.3.1), encoded by 1423717_._3_._peg_._1789 or 1423717_._3_._peg_._1789.
- H2O + IMP <-> FAICAR in the cytosol. IMP 1,2-hydrolase (decyclizing) (EC 2.1.2.3, 3.5.4.10), encoded by 1423717_._3_._peg_._1791 and 1423717_._3_._peg_._1791.
- H2O + NAD + IMP <-> NADH + H+ + XMP in the cytosol. IMP:NAD+ oxidoreductase (EC 1.1.1.205), encoded by 1423717_._3_._peg_._1201.
- ATP + H+ + GMP <-> ADP + GDP in the cytosol. ATP:GMP phosphotransferase (EC 2.7.4.8), encoded by 1423717_._3_._peg_._1360 or 1423717_._3_._peg_._1360.
- H2O + H+ + Guanine <-> NH3 + XAN in the cytosol. Guanine aminohydrolase (EC 3.5.4.3), encoded by 1423717_._3_._peg_._1808.
- PRPP + XAN -> PPi + H+ + XMP in the cytosol. XMP:pyrophosphate phosphoribosyltransferase (EC 2.4.2.22, 2.4.2.8), encoded by 1423717_._3_._peg_._1537 or 1423717_._3_._peg_._1160.
- PRPP + HYXN -> PPi + H+ + IMP in the cytosol. IMP:diphosphate phospho-D-ribosyltransferase (EC 2.4.2.8), encoded by 1423717_._3_._peg_._1537.
- PRPP + Adenine -> PPi + AMP + H+ in the cytosol. AMP:diphosphate phospho-D-ribosyltransferase (EC 2.4.2.7, 2.4.2.8), encoded by 1423717_._3_._peg_._953.
- H2O + L-Glutamine + PRPP -> PPi + L-Glutamate + H+ + 5-Phosphoribosylamine in the cytosol. 5-phosphoribosylamine:diphosphate phospho-alpha-D-ribosyltransferase (glutamate-amidating) (EC 2.4.2.14), encoded by 1423717_._3_._peg_._1788.
- ATP + Glycine + 5-Phosphoribosylamine -> ADP + Phosphate + H+ + GAR in the cytosol. 5-Phospho-D-ribosylamine:glycine ligase (ADP-forming) (EC 6.3.4.13), encoded by 1423717_._3_._peg_._1792.
- ATP + L-Aspartate + 5'-Phosphoribosyl-4-carboxy-5-aminoimidazole -> ADP + Phosphate + H+ + SAICAR in the cytosol. 1-(5-Phosphoribosyl)-5-amino-4-carboxyimidazole:L-aspartate ligase (ADP-forming) (EC 6.3.2.6), encoded by 1423717_._3_._peg_._1784 or 1423717_._3_._peg_._1789.
- H2O + ADPribose -> AMP + 2 H+ + ribose-5-phosphate in the cytosol. ADPribose ribophosphohydrolase (EC 3.6.1.-, 3.6.1.13, 3.6.1.21), encoded by 1423717_._3_._peg_._197.
- ATP + Deoxyadenosine <-> ADP + H+ + dAMP in the cytosol. ATP:deoxyadenosine 5'-phosphotransferase (EC 2.7.1.76), encoded by (1423717_._3_._peg_._1859 or 1423717_._3_._peg_._1860) and (1423717_._3_._peg_._1859 or 1423717_._3_._peg_._1860).
- ATP + H+ + dAMP <-> ADP + dADP in the cytosol. ATP:dAMP phosphotransferase (EC 2.7.4.11, 2.7.4.3), encoded by 1423717_._3_._peg_._1089.
- ADP + trdrd -> H2O + dADP + trdox in the cytosol. 2'-Deoxyadenosine 5'-diphosphate:oxidized-thioredoxin 2'-oxidoreductase (EC 1.17.4.1), encoded by 1423717_._3_._peg_._1662 and 1423717_._3_._peg_._1663.
- ATP + GTP <-> AMP + 2 H+ + Guanosine 5'-triphosphate,3'-diphosphate in the cytosol. ATP:GTP 3'-diphosphotransferase (EC 2.7.6.5), encoded by 1423717_._3_._peg_._307 or (1423717_._3_._peg_._1249 or 1423717_._3_._peg_._29).
- ATP -> PPi + H+ + cAMP in the cytosol. ATP diphosphate-lyase (cyclizing; 3',5'-cyclic-AMP-forming) (EC 4.6.1.1), encoded by 1423717_._3_._peg_._28 or 1423717_._3_._peg_._28.
- H2O + 2',3'-Cyclic AMP -> H+ + 3'-AMP in the cytosol. 2',3'-Cyclic AMP 3'-nucleotidohydrolase (EC 3.1.4.16), encoded by 1423717_._3_._peg_._327.
- H2O + 2',3'-Cyclic GMP -> H+ + Gp in the cytosol. 2',3'-Cyclic GMP 3'-nucleotidohydrolase (EC 3.1.4.16), encoded by 1423717_._3_._peg_._327.
- ATP + Adenosine <-> ADP + AMP + H+ in the cytosol. ATP:adenosine 5'-phosphotransferase (EC 2.7.1.20, 2.7.1.74), encoded by 1423717_._3_._peg_._1797.
- GDP + trdrd -> H2O + dGDP + trdox in the cytosol. 2'-Deoxyguanosine 5'-diphosphate:oxidized-thioredoxin 2'-oxidoreductase (EC 1.17.4.1), encoded by 1423717_._3_._peg_._1662 and 1423717_._3_._peg_._1663.
- H2O + 5-Hydroxyisourate -> H+ + 5-Hydroxy-2-oxo-4-ureido-2,5-dihydro-1H-imidazole-5-carboxylate in the cytosol. 5-Hydroxyisourate amidohydrolase (EC 3.5.2.17), encoded by 1423717_._3_._peg_._1306 or 1423717_._3_._peg_._1307.
- 5-Hydroxy-2-oxo-4-ureido-2,5-dihydro-1H-imidazole-5-carboxylate -> CO2 + (R)-Allantoin in the cytosol. rxn04457, no gene assigned.
- H2O + H+ + Deoxyadenosine -> NH3 + Deoxyinosine in the cytosol. Deoxyadenosine aminohydrolase (EC 3.5.4.4), encoded by 1423717_._3_._peg_._1808.
- H2O + H+ + Adenosine -> NH3 + Inosine in the cytosol. Adenosine aminohydrolase (EC 3.5.4.4), encoded by 1423717_._3_._peg_._1808.
- ATP + trdrd -> H2O + dATP + trdox in the cytosol. 2'-Deoxyadenosine 5'-triphosphate:oxydized-thioredoxin 2'-oxidoreductase (EC 1.17.4.2), encoded by 1423717_._3_._peg_._636.

Genes: 1423717_._3_._peg_._1537, 1423717_._3_._peg_._1594, 1423717_._3_._peg_._1915, 1423717_._3_._peg_._307, 1423717_._3_._peg_._1913, 1423717_._3_._peg_._1089, 1423717_._3_._peg_._636, 1423717_._3_._peg_._1859, 1423717_._3_._peg_._1860, 1423717_._3_._peg_._241, 1423717_._3_._peg_._953, 1423717_._3_._peg_._1788, 1423717_._3_._peg_._1914, 1423717_._3_._peg_._1360, 1423717_._3_._peg_._1784, 1423717_._3_._peg_._1789, 1423717_._3_._peg_._1160, 1423717_._3_._peg_._1791, 1423717_._3_._peg_._197, 1423717_._3_._peg_._1792, 1423717_._3_._peg_._1662, 1423717_._3_._peg_._1663, 1423717_._3_._peg_._1249, 1423717_._3_._peg_._29, 1423717_._3_._peg_._28, 1423717_._3_._peg_._327, 1423717_._3_._peg_._1201, 1423717_._3_._peg_._1785, 1423717_._3_._peg_._1786, 1423717_._3_._peg_._1787, 1423717_._3_._peg_._1797, 1423717_._3_._peg_._1306, 1423717_._3_._peg_._1307, 1423717_._3_._peg_._1808, 1423717_._3_._peg_._1790